A KEGG organism pathway
Organism: Allomicrovenator marinus (Prokaryotes > Bacteria > Deltaproteobacteria > Allomicrovenator)
Genes are placed on KEGG's reference pathway by orthology. The organism may not use every step.

[Reaction sequence 1]
1. L-Glutamate => L-Glutamyl-tRNA(Glu). tRNA(Glu) + L-Glutamate + ATP <=> L-Glutamyl-tRNA(Glu) + Diphosphate + AMP (R05578, EC 6.1.1.17). Catalysed by glutamyl-tRNA synthetase: gluQ (FRD01_11030), FRD01_11600.
2. L-Glutamyl-tRNA(Glu) => (S)-4-Amino-5-oxopentanoate. L-Glutamyl-tRNA(Glu) + NADPH + H+ <=> (S)-4-Amino-5-oxopentanoate + tRNA(Glu) + NADP+ (R04109, EC 1.2.1.70). Catalysed by glutamyl-tRNA reductase: FRD01_00820.
3. (S)-4-Amino-5-oxopentanoate => 5-Aminolevulinate. 5-Aminolevulinate <=> (S)-4-Amino-5-oxopentanoate (R02272, EC 5.4.3.8). Catalysed by glutamate-1-semialdehyde 2,1-aminomutase: hemL (FRD01_00805).
4. 5-Aminolevulinate => Porphobilinogen. 2 5-Aminolevulinate <=> Porphobilinogen + 2 H2O (R00036, EC 4.2.1.24). Catalysed by porphobilinogen synthase: hemB (FRD01_21610).
5. Porphobilinogen => Hydroxymethylbilane. 4 Porphobilinogen + H2O <=> Hydroxymethylbilane + 4 Ammonia (R00084, EC 2.5.1.61). Catalysed by hydroxymethylbilane synthase: hemC (FRD01_00825).
6. Hydroxymethylbilane => Uroporphyrinogen III. Hydroxymethylbilane <=> Uroporphyrinogen III + H2O (R03165, EC 4.2.1.75). Catalysed by uroporphyrinogen-III synthase: FRD01_00830.
7. Uroporphyrinogen III => Coproporphyrinogen III. Uroporphyrinogen III <=> Coproporphyrinogen III + 4 CO2 (R03197, EC 4.1.1.37). Catalysed by uroporphyrinogen decarboxylase: FRD01_00835.
8. Coproporphyrinogen III => Protoporphyrinogen IX. Coproporphyrinogen III + Oxygen <=> Protoporphyrinogen IX + 2 CO2 + 2 H2O (R03220, EC 1.3.3.3). Catalysed by coproporphyrinogen III oxidase: FRD01_06045. Alternatively: Coproporphyrinogen III + 2 S-Adenosyl-L-methionine <=> Protoporphyrinogen IX + 2 CO2 + 2 L-Methionine + 2 5'-Deoxyadenosine (R06895, EC 1.3.98.3). Catalysed by oxygen-independent coproporphyrinogen III oxidase: FRD01_03795, hemN (FRD01_21600).
9. Protoporphyrinogen IX => Protoporphyrin. Protoporphyrinogen IX + 3 Oxygen <=> Protoporphyrin + 3 Hydrogen peroxide (R03222, EC 1.3.3.4). Catalysed by protoporphyrinogen/coproporphyrinogen III oxidase: hemG (FRD01_00840). Alternatively: Protoporphyrinogen IX + 3 Acceptor <=> Protoporphyrin + 3 Reduced acceptor (R12605, EC 1.3.99.-). Catalysed by protoporphyrinogen IX oxidase: FRD01_10840.
10. Protoporphyrin => Heme. Protoporphyrin + Fe2+ <=> Heme + 2 H+ (R00310, EC 4.98.1.1). Catalysed by protoporphyrin/coproporphyrin ferrochelatase: FRD01_00845.

[Reaction sequence 2 (genes listed for only part of it)]
1. GTP => Formamidopyrimidine nucleoside triphosphate. GTP + H2O <=> Formamidopyrimidine nucleoside triphosphate (R00428, EC 3.5.4.16). Catalysed by GTP cyclohydrolase IA: FRD01_02840; GTP cyclohydrolase IB: FRD01_03660.
2. Formamidopyrimidine nucleoside triphosphate => 2,5-Diaminopyrimidine nucleoside triphosphate. Formamidopyrimidine nucleoside triphosphate + H2O <=> 2,5-Diaminopyrimidine nucleoside triphosphate + Formate (R05046, EC 3.5.4.16). Catalysed by GTP cyclohydrolase IA: FRD01_02840; GTP cyclohydrolase IB: FRD01_03660.
3. 2,5-Diaminopyrimidine nucleoside triphosphate <=> 2,5-Diamino-6-(5'-triphosphoryl-3',4'-trihydroxy-2'-oxopentyl)-amino-4-oxopyrimidine (R05048, EC 3.5.4.16). Catalysed by GTP cyclohydrolase IA: FRD01_02840; GTP cyclohydrolase IB: FRD01_03660.
4. 2,5-Diamino-6-(5'-triphosphoryl-3',4'-trihydroxy-2'-oxopentyl)-amino-4-oxopyrimidine => 7,8-Dihydroneopterin 3'-triphosphate. 7,8-Dihydroneopterin 3'-triphosphate + H2O <=> 2,5-Diamino-6-(5'-triphosphoryl-3',4'-trihydroxy-2'-oxopentyl)-amino-4-oxopyrimidine (R04639, EC 3.5.4.16). Catalysed by GTP cyclohydrolase IA: FRD01_02840; GTP cyclohydrolase IB: FRD01_03660.
5. 7,8-Dihydroneopterin 3'-triphosphate => Dihydroneopterin phosphate. Reaction R04638. No gene is listed for this step.
6. Dihydroneopterin phosphate => 7,8-Dihydroneopterin. Reaction R04621. No gene is listed for this step.
  Alternative to steps 5-6: 7,8-Dihydroneopterin 3'-triphosphate => 7,8-Dihydroneopterin. 7,8-Dihydroneopterin 3'-triphosphate + 3 H2O <=> 7,8-Dihydroneopterin + 3 Orthophosphate (R04620, EC 3.1.3.1). Catalysed by alkaline phosphatase: FRD01_18420; alkaline phosphatase D: FRD01_23505.
7. 7,8-Dihydroneopterin => 6-(Hydroxymethyl)-7,8-dihydropterin. 7,8-Dihydroneopterin <=> Glycolaldehyde + 6-(Hydroxymethyl)-7,8-dihydropterin (R03504, EC 4.1.2.25). Catalysed by 7,8-dihydroneopterin aldolase/epimerase/oxygenase: folB (FRD01_17390).
8. 6-(Hydroxymethyl)-7,8-dihydropterin => 6-Hydroxymethyl-7,8-dihydropterin diphosphate. ATP + 6-(Hydroxymethyl)-7,8-dihydropterin <=> AMP + 6-Hydroxymethyl-7,8-dihydropterin diphosphate (R03503, EC 2.7.6.3). Catalysed by 2-amino-4-hydroxy-6-hydroxymethyldihydropteridine diphosphokinase: folK (FRD01_11610).
9. From the product of step 7: 6-(Hydroxymethyl)-7,8-dihydropterin => Dihydropteroate. 6-(Hydroxymethyl)-7,8-dihydropterin + 4-Aminobenzoate <=> Dihydropteroate + H2O (R03066, EC 2.5.1.15). Catalysed by dihydropteroate synthase: folP (FRD01_04750).
10. From the product of step 8: 6-Hydroxymethyl-7,8-dihydropterin diphosphate => Dihydropteroate. 6-Hydroxymethyl-7,8-dihydropterin diphosphate + 4-Aminobenzoate <=> Diphosphate + Dihydropteroate (R03067, EC 2.5.1.15). Catalysed by dihydropteroate synthase: folP.
11. Dihydropteroate => Dihydrofolate. ATP + Dihydropteroate + L-Glutamate <=> ADP + Orthophosphate + Dihydrofolate (R02237, EC 6.3.2.12, 6.3.2.17). Catalysed by dihydrofolate synthase / folylpolyglutamate synthase: FRD01_02210.
12. Dihydrofolate <=> Tetrahydrofolate. Tetrahydrofolate + NAD+ <=> Dihydrofolate + NADH + H+ (R00936, EC 1.5.1.3). Catalysed by dihydrofolate reductase: FRD01_20780. Alternatively: Tetrahydrofolate + NADP+ <=> Dihydrofolate + NADPH + H+ (R00939, EC 1.5.1.3). Catalysed by dihydrofolate reductase: FRD01_20780.

[Reaction sequence 3]
1. UMP <=> UDP. ATP + UMP <=> ADP + UDP (R00158, EC 2.7.4.22). Catalysed by uridylate kinase: FRD01_06425.
2. UDP <=> UTP. ATP + UDP <=> ADP + UTP (R00156, EC 2.7.4.6). Catalysed by nucleoside-diphosphate kinase: FRD01_01630.
3. UTP => CTP. ATP + UTP + Ammonia <=> ADP + Orthophosphate + CTP (R00571, EC 6.3.4.2). Catalysed by CTP synthase: FRD01_14125. Alternatively: ATP + UTP + L-Glutamine + H2O <=> ADP + Orthophosphate + CTP + L-Glutamate (R00573, EC 6.3.4.2). Catalysed by CTP synthase: FRD01_14125.
4. CTP <=> CDP. ATP + CDP <=> ADP + CTP (R00570, EC 2.7.4.6). Catalysed by nucleoside-diphosphate kinase: FRD01_01630.

[Reaction sequence 4]
1. L-Aspartate => Iminoaspartate. L-Aspartate + Oxygen <=> Iminoaspartate + Hydrogen peroxide (R00481, EC 1.4.3.16). Catalysed by L-aspartate oxidase: FRD01_23330.
2. Iminoaspartate => Quinolinate. Quinolinate + 2 H2O + Orthophosphate <=> Iminoaspartate + Glycerone phosphate (R04292, EC 2.5.1.72). Catalysed by quinolinate synthase: nadA (FRD01_23325).
3. Quinolinate => Nicotinate D-ribonucleotide. Nicotinate D-ribonucleotide + Diphosphate + CO2 <=> Quinolinate + 5-Phospho-alpha-D-ribose 1-diphosphate (R03348, EC 2.4.2.19). Catalysed by nicotinate-nucleotide pyrophosphorylase (carboxylating): nadC (FRD01_14140).
4. Nicotinate D-ribonucleotide => Deamino-NAD+. ATP + Nicotinate D-ribonucleotide <=> Diphosphate + Deamino-NAD+ (R03005, EC 2.7.7.18). Catalysed by nicotinate-nucleotide adenylyltransferase: nadD (FRD01_09905).
5. Deamino-NAD+ => NAD+. ATP + Deamino-NAD+ + L-Glutamine + H2O <=> AMP + Diphosphate + NAD+ + L-Glutamate (R00257, EC 6.3.5.1). Catalysed by NAD+ synthase (glutamine-hydrolysing): nadE (FRD01_13710).

[Reaction sequence 5]
1. Pantothenate => D-4'-Phosphopantothenate. ATP + Pantothenate <=> ADP + D-4'-Phosphopantothenate (R03018, EC 2.7.1.33). Catalysed by type III pantothenate kinase: FRD01_07275.
2. D-4'-Phosphopantothenate => (R)-4'-Phosphopantothenoyl-L-cysteine. CTP + D-4'-Phosphopantothenate + L-Cysteine <=> CMP + Diphosphate + (R)-4'-Phosphopantothenoyl-L-cysteine (R04231, EC 6.3.2.5). Catalysed by phosphopantothenoylcysteine decarboxylase / phosphopantothenate---cysteine ligase: coaBC (FRD01_09810).
3. (R)-4'-Phosphopantothenoyl-L-cysteine => Pantetheine 4'-phosphate. (R)-4'-Phosphopantothenoyl-L-cysteine <=> Pantetheine 4'-phosphate + CO2 (R03269, EC 4.1.1.36). Catalysed by phosphopantothenoylcysteine decarboxylase / phosphopantothenate---cysteine ligase: coaBC.
4. Pantetheine 4'-phosphate => Dephospho-CoA. ATP + Pantetheine 4'-phosphate <=> Diphosphate + Dephospho-CoA (R03035, EC 2.7.7.3). Catalysed by pantetheine-phosphate adenylyltransferase: coaD (FRD01_11645).
5. Dephospho-CoA => CoA. ATP + Dephospho-CoA <=> ADP + CoA (R00130, EC 2.7.1.24). Catalysed by dephospho-CoA kinase: FRD01_00395.

[Reaction sequence 6]
1. Pimeloyl-[acyl-carrier protein] => 8-Amino-7-oxononanoate. Pimeloyl-[acyl-carrier protein] + L-Alanine <=> 8-Amino-7-oxononanoate + Acyl-carrier protein + CO2 (R10124, EC 2.3.1.47). Catalysed by 8-amino-7-oxononanoate synthase: FRD01_23980.
2. New starting compound: Pimeloyl-CoA => 8-Amino-7-oxononanoate. Pimeloyl-CoA + L-Alanine <=> 8-Amino-7-oxononanoate + CoA + CO2 (R03210, EC 2.3.1.47). Catalysed by 8-amino-7-oxononanoate synthase: FRD01_23980.
3. 8-Amino-7-oxononanoate => 7,8-Diaminononanoate. S-Adenosyl-L-methionine + 8-Amino-7-oxononanoate <=> S-Adenosyl-4-methylthio-2-oxobutanoate + 7,8-Diaminononanoate (R03231, EC 2.6.1.62). Catalysed by adenosylmethionine---8-amino-7-oxononanoate aminotransferase: bioA (FRD01_23970).
4. 7,8-Diaminononanoate => Dethiobiotin. ATP + 7,8-Diaminononanoate + CO2 <=> ADP + Orthophosphate + Dethiobiotin (R03182, EC 6.3.3.3). Catalysed by dethiobiotin synthetase: bioD (FRD01_23975).
5. Dethiobiotin => Biotin. Dethiobiotin + Sulfur donor + 2 S-Adenosyl-L-methionine + 2 e- + 2 H+ <=> Biotin + 2 L-Methionine + 2 5'-Deoxyadenosine (R01078, EC 2.8.1.6). Catalysed by biotin synthase: bioB (FRD01_23965).

[Reaction sequence 7]
1. GTP => (8S)-3',8-Cyclo-7,8-dihydroguanosine 5'-triphosphate. GTP + S-Adenosyl-L-methionine + Reduced acceptor <=> (8S)-3',8-Cyclo-7,8-dihydroguanosine 5'-triphosphate + 5'-Deoxyadenosine + L-Methionine + Acceptor (R09394, EC 4.1.99.22). Catalysed by GTP 3',8-cyclase: moaA (FRD01_12615).
2. (8S)-3',8-Cyclo-7,8-dihydroguanosine 5'-triphosphate => Precursor Z. (8S)-3',8-Cyclo-7,8-dihydroguanosine 5'-triphosphate + H2O <=> Precursor Z + Diphosphate (R11372, EC 4.6.1.17). Catalysed by cyclic pyranopterin monophosphate synthase: moaC (FRD01_03460).
3. Precursor Z => Molybdopterin. Precursor Z + 2 Thiocarboxy-[sulfur-carrier protein] <=> Molybdopterin + 2 Sulfur-carrier protein (R09395, EC 2.8.1.12). Catalysed by MoaE-MoaD fusion protein: FRD01_04575.
4. Molybdopterin => Adenylated molybdopterin. ATP + Molybdopterin <=> Diphosphate + Adenylated molybdopterin (R09726, EC 2.7.7.75). Catalysed by molybdopterin adenylyltransferase: FRD01_14065.
5. Adenylated molybdopterin => Molybdoenzyme molybdenum cofactor. Adenylated molybdopterin + Molybdate <=> Molybdoenzyme molybdenum cofactor + AMP + H2O (R09735, EC 2.10.1.1). Catalysed by molybdopterin molybdotransferase: FRD01_21185.

[Reaction sequence 8]
1. IMP => N6-(1,2-Dicarboxyethyl)-AMP. GTP + IMP + L-Aspartate <=> GDP + Orthophosphate + N6-(1,2-Dicarboxyethyl)-AMP (R01135, EC 6.3.4.4). Catalysed by adenylosuccinate synthase: FRD01_02100.
2. N6-(1,2-Dicarboxyethyl)-AMP => AMP. N6-(1,2-Dicarboxyethyl)-AMP <=> Fumarate + AMP (R01083, EC 4.3.2.2). Catalysed by adenylosuccinate lyase: FRD01_03325.
3. AMP => ADP. ATP + AMP <=> 2 ADP (R00127, EC 2.7.4.3). Catalysed by adenylate kinase: FRD01_04625.
4. ADP => ATP. ATP + NDP <=> ADP + Nucleoside triphosphate (R00331, EC 2.7.4.6). Catalysed by nucleoside-diphosphate kinase: FRD01_01630.

[Reaction sequence 9]
1. Octanoyl-[acp] => [Lipoyl-carrier protein E2]-N6-octanoyl-L-lysine. Octanoyl-[acp] + Lipoyl-carrier protein E2 <=> [Lipoyl-carrier protein E2]-N6-octanoyl-L-lysine + Acyl-carrier protein (R12427, EC 2.3.1.181). Catalysed by lipoyl(octanoyl) transferase: lipB (FRD01_07465).
2. [Lipoyl-carrier protein E2]-N6-octanoyl-L-lysine => Enzyme N6-(dihydrolipoyl)lysine. [Lipoyl-carrier protein E2]-N6-octanoyl-L-lysine + [Fe-S] cluster scaffold protein carrying a [4Fe-4S]2+ cluster + 2 S-Adenosyl-L-methionine + 2 Reduced [2Fe-2S] ferredoxin + 8 H+ <=> Enzyme N6-(dihydrolipoyl)lysine + [Fe-S] cluster scaffold protein + 2 Hydrogen sulfide + 4 Fe2+ + 2 L-Methionine + 2 5'-Deoxyadenosine + 2 Oxidized [2Fe-2S] ferredoxin (R12423, EC 2.8.1.8). Catalysed by lipoyl synthase: lipA (FRD01_07135).
3. From the substrate of step 1: Octanoyl-[acp] => [Glycine cleavage system H]-N6-octanoyl-L-lysine. Octanoyl-[acp] + Glycine cleavage system H <=> [Glycine cleavage system H]-N6-octanoyl-L-lysine + Acyl-carrier protein (R12428, EC 2.3.1.181). Catalysed by lipoyl(octanoyl) transferase: lipB.
4. [Glycine cleavage system H]-N6-octanoyl-L-lysine => Dihydrolipoylprotein. [Glycine cleavage system H]-N6-octanoyl-L-lysine + [Fe-S] cluster scaffold protein carrying a [4Fe-4S]2+ cluster + 2 S-Adenosyl-L-methionine + 2 Reduced [2Fe-2S] ferredoxin + 8 H+ <=> Dihydrolipoylprotein + [Fe-S] cluster scaffold protein + 2 Hydrogen sulfide + 4 Fe2+ + 2 L-Methionine + 2 5'-Deoxyadenosine + 2 Oxidized [2Fe-2S] ferredoxin (R12424, EC 2.8.1.8). Catalysed by lipoyl synthase: lipA.

[Reaction sequence 10]
1. L-Glutamate => gamma-L-Glutamyl-L-cysteine. ATP + L-Glutamate + L-Cysteine <=> ADP + Orthophosphate + gamma-L-Glutamyl-L-cysteine (R00894, EC 6.3.2.2). Catalysed by glutamate---cysteine ligase: FRD01_20635.
2. gamma-L-Glutamyl-L-cysteine => Glutathione. ATP + gamma-L-Glutamyl-L-cysteine + Glycine <=> ADP + Orthophosphate + Glutathione (R00497, EC 6.3.2.3). Catalysed by glutathione synthase: gshB (FRD01_18790).

[Reaction sequence 11 (genes listed for only part of it)]
1. GTP => 2,5-Diamino-6-(5-phospho-D-ribosylamino)pyrimidin-4(3H)-one. GTP + 4 H2O <=> Formate + 2,5-Diamino-6-(5-phospho-D-ribosylamino)pyrimidin-4(3H)-one + 2 Orthophosphate (R00425, EC 3.5.4.25). Catalysed by GTP cyclohydrolase II: ribA (FRD01_11160); 3,4-dihydroxy 2-butanone 4-phosphate synthase / GTP cyclohydrolase II: ribB (FRD01_20750).
2. 2,5-Diamino-6-(5-phospho-D-ribosylamino)pyrimidin-4(3H)-one => 5-Amino-6-(5'-phosphoribosylamino)uracil. 2,5-Diamino-6-(5-phospho-D-ribosylamino)pyrimidin-4(3H)-one + H2O <=> 5-Amino-6-(5'-phosphoribosylamino)uracil + Ammonia (R03459, EC 3.5.4.26). Catalysed by diaminohydroxyphosphoribosylaminopyrimidine deaminase / 5-amino-6-(5-phosphoribosylamino)uracil reductase: ribD (FRD01_20740).
3. 5-Amino-6-(5'-phosphoribosylamino)uracil => 5-Amino-6-(5'-phospho-D-ribitylamino)uracil. 5-Amino-6-(5'-phospho-D-ribitylamino)uracil + NADP+ <=> 5-Amino-6-(5'-phosphoribosylamino)uracil + NADPH + H+ (R03458, EC 1.1.1.193). Catalysed by diaminohydroxyphosphoribosylaminopyrimidine deaminase / 5-amino-6-(5-phosphoribosylamino)uracil reductase: ribD.
4. 5-Amino-6-(5'-phospho-D-ribitylamino)uracil => 5-Amino-6-(1-D-ribitylamino)uracil. Reaction R07280. No gene is listed for this step.
5. New starting compound: D-Ribulose 5-phosphate => L-3,4-Dihydroxybutan-2-one 4-phosphate. D-Ribulose 5-phosphate <=> L-3,4-Dihydroxybutan-2-one 4-phosphate + Formate (R07281, EC 4.1.99.12). Catalysed by 3,4-dihydroxy 2-butanone 4-phosphate synthase / GTP cyclohydrolase II: ribB.
6. 5-Amino-6-(1-D-ribitylamino)uracil + L-3,4-Dihydroxybutan-2-one 4-phosphate => 6,7-Dimethyl-8-(D-ribityl)lumazine. 5-Amino-6-(1-D-ribitylamino)uracil + L-3,4-Dihydroxybutan-2-one 4-phosphate <=> 6,7-Dimethyl-8-(D-ribityl)lumazine + 2 H2O + Orthophosphate (R04457, EC 2.5.1.78). Catalysed by 6,7-dimethyl-8-ribityllumazine synthase: FRD01_20755.
7. 6,7-Dimethyl-8-(D-ribityl)lumazine => Riboflavin. 2 6,7-Dimethyl-8-(D-ribityl)lumazine <=> Riboflavin + 5-Amino-6-(1-D-ribitylamino)uracil (R00066, EC 2.5.1.9). Catalysed by riboflavin synthase: FRD01_20745.
8. Riboflavin => FMN. ATP + Riboflavin <=> ADP + FMN (R00549, EC 2.7.1.26). Catalysed by riboflavin kinase / FMN adenylyltransferase: FRD01_06975.
9. FMN => FAD. ATP + FMN <=> Diphosphate + FAD (R00161, EC 2.7.7.2). Catalysed by riboflavin kinase / FMN adenylyltransferase: FRD01_06975.

[Reaction sequence 12 (genes listed for only part of it)]
1. Chorismate <=> Isochorismate (R01717, EC 5.4.4.2). Catalysed by menaquinone-specific isochorismate synthase: FRD01_12815.
2. Isochorismate => 2-Succinyl-5-enolpyruvyl-6-hydroxy-3-cyclohexene-1-carboxylate. Isochorismate + 2-Oxoglutarate <=> 2-Succinyl-5-enolpyruvyl-6-hydroxy-3-cyclohexene-1-carboxylate + CO2 (R08165, EC 2.2.1.9). Catalysed by 2-succinyl-5-enolpyruvyl-6-hydroxy-3-cyclohexene-1-carboxylate synthase: menD (FRD01_12810).
3. 2-Succinyl-5-enolpyruvyl-6-hydroxy-3-cyclohexene-1-carboxylate => (1R,6R)-6-Hydroxy-2-succinylcyclohexa-2,4-diene-1-carboxylate. Reaction R08166. No gene is listed for this step.
4. (1R,6R)-6-Hydroxy-2-succinylcyclohexa-2,4-diene-1-carboxylate => 2-Succinylbenzoate. 2-Succinylbenzoate + H2O <=> (1R,6R)-6-Hydroxy-2-succinylcyclohexa-2,4-diene-1-carboxylate (R04031, EC 4.2.1.113). Catalysed by o-succinylbenzoate synthase: FRD01_12605.
5. 2-Succinylbenzoate => 2-Succinylbenzoyl-CoA. ATP + 2-Succinylbenzoate + CoA <=> AMP + Diphosphate + 2-Succinylbenzoyl-CoA (R04030, EC 6.2.1.26). Catalysed by o-succinylbenzoate---CoA ligase: menE (FRD01_12610).
6. 2-Succinylbenzoyl-CoA => 1,4-Dihydroxy-2-naphthoyl-CoA. 2-Succinylbenzoyl-CoA <=> 1,4-Dihydroxy-2-naphthoyl-CoA + H2O (R07263, EC 4.1.3.36). Catalysed by naphthoate synthase: FRD01_04965.
7. 1,4-Dihydroxy-2-naphthoyl-CoA => 1,4-Dihydroxy-2-naphthoate. 1,4-Dihydroxy-2-naphthoyl-CoA + H2O <=> 1,4-Dihydroxy-2-naphthoate + CoA (R07262, EC 3.1.2.28). Catalysed by 1,4-dihydroxy-2-naphthoyl-CoA hydrolase: FRD01_09920.
8. 1,4-Dihydroxy-2-naphthoate + all-trans-Polyprenyl diphosphate => Demethylmenaquinol. all-trans-Polyprenyl diphosphate + 1,4-Dihydroxy-2-naphthoate <=> Demethylmenaquinol + Diphosphate + CO2 (R10757, EC 2.5.1.74). Catalysed by 1,4-dihydroxy-2-naphthoate polyprenyltransferase: FRD01_12805.
9. Demethylmenaquinol => Menaquinol. Demethylmenaquinol + S-Adenosyl-L-methionine <=> Menaquinol + S-Adenosyl-L-homocysteine (R09736, EC 2.1.1.163). Catalysed by demethylmenaquinone methyltransferase / 2-methoxy-6-polyprenyl-1,4-benzoquinol methylase: ubiE (FRD01_09925).

[Reaction sequence 13 (genes listed for only part of it)]
1. L-Glutamyl-tRNA(Glu) => (S)-4-Amino-5-oxopentanoate. Reaction R04109 (FRD01_00820), as in step 2 of reaction sequence 1.
2. (S)-4-Amino-5-oxopentanoate => 5-Aminolevulinate. Reaction R02272 (hemL), as in step 3 of reaction sequence 1.
3. 5-Aminolevulinate => Porphobilinogen. Reaction R00036 (hemB), as in step 4 of reaction sequence 1.
4. Porphobilinogen => Hydroxymethylbilane. Reaction R00084 (hemC), as in step 5 of reaction sequence 1.
5. Hydroxymethylbilane => Uroporphyrinogen III. Reaction R03165 (FRD01_00830), as in step 6 of reaction sequence 1.
6. Uroporphyrinogen III => Coproporphyrinogen III. Reaction R03197 (FRD01_00835), as in step 7 of reaction sequence 1.
7. Coproporphyrinogen III => Coproporphyrin III. Coproporphyrinogen III + 3 Oxygen <=> Coproporphyrin III + 3 Hydrogen peroxide (R04178, EC 1.3.3.15). Catalysed by protoporphyrinogen/coproporphyrinogen III oxidase: hemG.
8. Coproporphyrin III => Fe-coproporphyrin III. Fe-coproporphyrin III + 2 H+ <=> Coproporphyrin III + Fe2+ (R11329, EC 4.99.1.9). Catalysed by protoporphyrin/coproporphyrin ferrochelatase: FRD01_00845.
9. Fe-coproporphyrin III => Heme. Reaction R11522. No gene is listed for this step.

[Reaction sequence 14]
1. L-Glutamine => Carbamoyl phosphate. 2 ATP + L-Glutamine + HCO3- + H2O <=> 2 ADP + Orthophosphate + L-Glutamate + Carbamoyl phosphate (R00575, EC 6.3.5.5). Catalysed by carbamoyl-phosphate synthase large subunit: carB (FRD01_02395); carbamoyl-phosphate synthase small subunit: carA (FRD01_01240).
2. Carbamoyl phosphate => N-Carbamoyl-L-aspartate. Carbamoyl phosphate + L-Aspartate <=> Orthophosphate + N-Carbamoyl-L-aspartate (R01397, EC 2.1.3.2). Catalysed by aspartate carbamoyltransferase catalytic subunit: FRD01_01235.
3. N-Carbamoyl-L-aspartate => (S)-Dihydroorotate. (S)-Dihydroorotate + H2O <=> N-Carbamoyl-L-aspartate (R01993, EC 3.5.2.3). Catalysed by dihydroorotase: FRD01_03665.
4. (S)-Dihydroorotate => Orotate. (S)-Dihydroorotate + Quinone <=> Orotate + Hydroquinone (R01868, EC 1.3.5.2). Catalysed by dihydroorotate dehydrogenase: FRD01_21385.
5. Orotate + 5-Phospho-alpha-D-ribose 1-diphosphate => Orotidine 5'-phosphate. Orotidine 5'-phosphate + Diphosphate <=> Orotate + 5-Phospho-alpha-D-ribose 1-diphosphate (R01870, EC 2.4.2.10). Catalysed by orotate phosphoribosyltransferase: pyrE (FRD01_04540).
6. Orotidine 5'-phosphate => UMP. Orotidine 5'-phosphate <=> UMP + CO2 (R00965, EC 4.1.1.23). Catalysed by orotidine-5'-phosphate decarboxylase: pyrF (FRD01_18665).

[Reaction sequence 15 (genes listed for only part of it)]
1. L-Tryptophan => L-Formylkynurenine. L-Tryptophan + Oxygen <=> L-Formylkynurenine (R00678, EC 1.13.11.11). Catalysed by tryptophan 2,3-dioxygenase: FRD01_15435.
2. L-Formylkynurenine => L-Kynurenine. Reaction R01959. No gene is listed for this step.
3. L-Kynurenine => 3-Hydroxy-L-kynurenine. L-Kynurenine + Oxygen + NADPH + H+ <=> 3-Hydroxy-L-kynurenine + NADP+ + H2O (R01960, EC 1.14.13.9). Catalysed by kynurenine 3-monooxygenase: FRD01_15165.
4. 3-Hydroxy-L-kynurenine => 3-Hydroxyanthranilate. 3-Hydroxy-L-kynurenine + H2O <=> 3-Hydroxyanthranilate + L-Alanine (R02668, EC 3.7.1.3). Catalysed by kynureninase: kynU (FRD01_15720).
5. 3-Hydroxyanthranilate => 2-Amino-3-carboxymuconate semialdehyde. Reaction R02665. No gene is listed for this step.
6. 2-Amino-3-carboxymuconate semialdehyde => Quinolinate. Quinolinate + H2O <=> 2-Amino-3-carboxymuconate semialdehyde (R04293). Non-enzymatic.
7. Quinolinate => Nicotinate D-ribonucleotide. Reaction R03348 (nadC), as in step 3 of reaction sequence 4.
8. Nicotinate D-ribonucleotide => Deamino-NAD+. Reaction R03005 (nadD), as in step 4 of reaction sequence 4.
9. Deamino-NAD+ => NAD+. Reaction R00257 (nadE), as in step 5 of reaction sequence 4.

[Reaction sequence 16 (genes listed for only part of it)]
1. Sulfur-carrier protein => Adenylyl-[sulfur-carrier protein]. Reaction R07459. No gene is listed for this step.
2. Adenylyl-[sulfur-carrier protein] => Thiocarboxy-[sulfur-carrier protein]. Reaction R07461. No gene is listed for this step.
3. New starting compound: Glycine => Iminoglycine. Glycine + Oxygen <=> Iminoglycine + Hydrogen peroxide (R07463, EC 1.4.3.19). Catalysed by glycine oxidase: thiO (FRD01_13885).
4. 1-Deoxy-D-xylulose 5-phosphate + Iminoglycine + Thiocarboxy-[sulfur-carrier protein] => 2-[(2R,5Z)-2-Carboxy-4-methylthiazol-5(2H)-ylidene]ethyl phosphate. 1-Deoxy-D-xylulose 5-phosphate + Iminoglycine + Thiocarboxy-[sulfur-carrier protein] <=> 2-[(2R,5Z)-2-Carboxy-4-methylthiazol-5(2H)-ylidene]ethyl phosphate + Sulfur-carrier protein + 2 H2O (R10247, EC 2.8.1.10). Catalysed by thiazole synthase: FRD01_11500.
5. 2-[(2R,5Z)-2-Carboxy-4-methylthiazol-5(2H)-ylidene]ethyl phosphate => 2-(2-Carboxy-4-methylthiazol-5-yl)ethyl phosphate. Reaction R09977. No gene is listed for this step.
6. New starting compound: Aminoimidazole ribotide => 4-Amino-2-methyl-5-(phosphooxymethyl)pyrimidine. Aminoimidazole ribotide + S-Adenosyl-L-methionine <=> 4-Amino-2-methyl-5-(phosphooxymethyl)pyrimidine + 5'-Deoxyadenosine + L-Methionine + Formate + CO (R03472, EC 4.1.99.17). Catalysed by phosphomethylpyrimidine synthase: thiC (FRD01_17075).
7. 4-Amino-2-methyl-5-(phosphooxymethyl)pyrimidine => 4-Amino-5-hydroxymethyl-2-methylpyrimidine diphosphate. ATP + 4-Amino-2-methyl-5-(phosphooxymethyl)pyrimidine <=> ADP + 4-Amino-5-hydroxymethyl-2-methylpyrimidine diphosphate (R04509, EC 2.7.4.7). Catalysed by hydroxymethylpyrimidine/phosphomethylpyrimidine kinase: thiD (FRD01_13355), FRD01_14420.
8. 4-Amino-5-hydroxymethyl-2-methylpyrimidine diphosphate + 2-(2-Carboxy-4-methylthiazol-5-yl)ethyl phosphate => Thiamin monophosphate. 4-Amino-5-hydroxymethyl-2-methylpyrimidine diphosphate + 2-(2-Carboxy-4-methylthiazol-5-yl)ethyl phosphate <=> Thiamin monophosphate + Diphosphate + CO2 (R10712, EC 2.5.1.3). Catalysed by thiamine-phosphate pyrophosphorylase: thiE (FRD01_07130), thiE (FRD01_11495).
9. Thiamin monophosphate => Thiamin diphosphate. ATP + Thiamin monophosphate <=> ADP + Thiamin diphosphate (R00617, EC 2.7.4.16). Catalysed by thiamine-monophosphate kinase: thiL (FRD01_21845).

[Reaction sequence 17 (genes listed for only part of it)]
1. D-Erythrose 4-phosphate <=> 4-Phospho-D-erythronate. Reaction R01825. No gene is listed for this step.
2. 4-Phospho-D-erythronate <=> 2-Oxo-3-hydroxy-4-phosphobutanoate. Reaction R04210. No gene is listed for this step.
3. 2-Oxo-3-hydroxy-4-phosphobutanoate <=> O-Phospho-4-hydroxy-L-threonine. Reaction R05085. No gene is listed for this step.
4. O-Phospho-4-hydroxy-L-threonine => 2-Amino-3-oxo-4-phosphonooxybutyrate. O-Phospho-4-hydroxy-L-threonine + NAD+ <=> 2-Amino-3-oxo-4-phosphonooxybutyrate + NADH + H+ (R05681, EC 1.1.1.262). Catalysed by 4-hydroxythreonine-4-phosphate dehydrogenase: pdxA (FRD01_16130).
5. 2-Amino-3-oxo-4-phosphonooxybutyrate => 3-Amino-2-oxopropyl phosphate. 2-Amino-3-oxo-4-phosphonooxybutyrate <=> 3-Amino-2-oxopropyl phosphate + CO2 (R07406, EC 1.1.1.262). Catalysed by 4-hydroxythreonine-4-phosphate dehydrogenase: pdxA.
6. 3-Amino-2-oxopropyl phosphate => Pyridoxine phosphate. 3-Amino-2-oxopropyl phosphate + 1-Deoxy-D-xylulose 5-phosphate <=> Pyridoxine phosphate + Orthophosphate + 2 H2O (R05838, EC 2.6.99.2). Catalysed by pyridoxine 5-phosphate synthase: FRD01_04770.
7. Pyridoxine phosphate => Pyridoxal phosphate. Pyridoxine phosphate + Oxygen <=> Hydrogen peroxide + Pyridoxal phosphate (R00278, EC 1.4.3.5). Catalysed by pyridoxamine 5'-phosphate oxidase: pdxH (FRD01_07480).

[Reaction sequence 18 (genes listed for only part of it)]
1. Tetrahydrofolate => 5,10-Methylenetetrahydrofolate. 5,10-Methylenetetrahydrofolate + Glycine + H2O <=> Tetrahydrofolate + L-Serine (R00945, EC 2.1.2.1). Catalysed by glycine hydroxymethyltransferase: FRD01_01095.
2. 5,10-Methylenetetrahydrofolate <=> 5,10-Methenyltetrahydrofolate. 5,10-Methylenetetrahydrofolate + NADP+ <=> 5,10-Methenyltetrahydrofolate + NADPH (R01220, EC 1.5.1.5). Catalysed by methylenetetrahydrofolate dehydrogenase (NADP+) / methenyltetrahydrofolate cyclohydrolase: FRD01_03100.
3. 5,10-Methenyltetrahydrofolate <=> 10-Formyltetrahydrofolate. 5,10-Methenyltetrahydrofolate + H2O <=> 10-Formyltetrahydrofolate + H+ (R01655, EC 3.5.4.9). Catalysed by methylenetetrahydrofolate dehydrogenase (NADP+) / methenyltetrahydrofolate cyclohydrolase: FRD01_03100.
4. 10-Formyltetrahydrofolate => Tetrahydrofolate. Reaction R00943. No gene is listed for this step.

[Reaction sequence 19 (genes listed for only part of it)]
1. L-Valine <=> 3-Methyl-2-oxobutanoic acid. L-Valine + 2-Oxoglutarate <=> 3-Methyl-2-oxobutanoic acid + L-Glutamate (R01214, EC 2.6.1.42). Catalysed by branched-chain amino acid aminotransferase: FRD01_01860, FRD01_08185.
2. 3-Methyl-2-oxobutanoic acid => 2-Dehydropantoate. 5,10-Methylenetetrahydrofolate + 3-Methyl-2-oxobutanoic acid + H2O <=> Tetrahydrofolate + 2-Dehydropantoate (R01226, EC 2.1.2.11). Catalysed by 3-methyl-2-oxobutanoate hydroxymethyltransferase: panB (FRD01_18615).
3. 2-Dehydropantoate => (R)-Pantoate. Reaction R02472. No gene is listed for this step.
4. New starting compound: L-Aspartate => beta-Alanine. Reaction R00489. No gene is listed for this step.
5. (R)-Pantoate + beta-Alanine => Pantothenate. ATP + (R)-Pantoate + beta-Alanine <=> AMP + Diphosphate + Pantothenate (R02473, EC 6.3.2.1). Catalysed by pantoate--beta-alanine ligase: FRD01_18620.

[Further reactions]
  Malonyl-[acp] methyl ester => 3-Ketoglutaryl-[acp] methyl ester. Malonyl-[acp] methyl ester + Malonyl-[acyl-carrier protein] <=> 3-Ketoglutaryl-[acp] methyl ester + CO2 + Acyl-carrier protein (R10115, EC 2.3.1.179, 2.3.1.41). Catalysed by 3-oxoacyl-[acyl-carrier-protein] synthase I: FRD01_14265; 3-oxoacyl-[acyl-carrier-protein] synthase II: FRD01_14285.
  3-Ketoglutaryl-[acp] methyl ester => 3-Hydroxyglutaryl-[acp] methyl ester. 3-Ketoglutaryl-[acp] methyl ester + NADPH + H+ <=> 3-Hydroxyglutaryl-[acp] methyl ester + NADP+ (R10116, EC 1.1.1.100). Catalysed by 3-oxoacyl-[acyl-carrier protein] reductase: FRD01_08980, fabG (FRD01_14280).
  Glutaryl-[acp] methyl ester => 3-Ketopimeloyl-[acp] methyl ester. Glutaryl-[acp] methyl ester + Malonyl-[acyl-carrier protein] <=> 3-Ketopimeloyl-[acp] methyl ester + CO2 + Acyl-carrier protein (R10119, EC 2.3.1.179, 2.3.1.41). Catalysed by 3-oxoacyl-[acyl-carrier-protein] synthase I: FRD01_14265; 3-oxoacyl-[acyl-carrier-protein] synthase II: FRD01_14285.
  3-Ketopimeloyl-[acp] methyl ester => 3-Hydroxypimeloyl-[acp] methyl ester. 3-Ketopimeloyl-[acp] methyl ester + NADPH + H+ <=> 3-Hydroxypimeloyl-[acp] methyl ester + NADP+ (R10120, EC 1.1.1.100). Catalysed by 3-oxoacyl-[acyl-carrier protein] reductase: FRD01_08980, fabG.
  2-Methoxy-6-all-trans-polyprenyl-1,4-benzoquinol => 5-Methoxy-2-methyl-3-(all-trans-polyprenyl)benzene-1,4-diol. S-Adenosyl-L-methionine + 2-Methoxy-6-all-trans-polyprenyl-1,4-benzoquinol <=> S-Adenosyl-L-homocysteine + 5-Methoxy-2-methyl-3-(all-trans-polyprenyl)benzene-1,4-diol (R09737, EC 2.1.1.201). Catalysed by demethylmenaquinone methyltransferase / 2-methoxy-6-polyprenyl-1,4-benzoquinol methylase: ubiE.
  Cob(II)yrinate a,c diamide => Adenosyl cobyrinate a,c diamide. 2 ATP + 2 Cob(II)yrinate a,c diamide + [Reduced NADPH---hemoprotein reductase] <=> 2 Triphosphate + 2 Adenosyl cobyrinate a,c diamide + [Oxidized NADPH---hemoprotein reductase] (R12184, EC 2.5.1.17). Catalysed by cob(I)alamin adenosyltransferase: FRD01_19740.
  D-Fructose 6-phosphate => D-Mannose 6-phosphate. D-Mannose 6-phosphate <=> D-Fructose 6-phosphate (R00772, EC 5.3.1.8). Catalysed by mannose-6-phosphate isomerase: FRD01_20630.
  D-Mannose 1-phosphate => GDP-mannose. GTP + D-Mannose 1-phosphate <=> Diphosphate + GDP-mannose (R00885, EC 2.7.7.13). Catalysed by mannose-1-phosphate guanylyltransferase: FRD01_03385.
  D-Glucose 1-phosphate => UDP-glucose. UTP + D-Glucose 1-phosphate <=> Diphosphate + UDP-glucose (R00289, EC 2.7.7.9). Catalysed by UTP--glucose-1-phosphate uridylyltransferase: galU (FRD01_05110).
  UDP-glucose => UDP-glucuronate. UDP-glucose + H2O + 2 NAD+ <=> UDP-glucuronate + 2 NADH + 2 H+ (R00286, EC 1.1.1.22). Catalysed by UDPglucose 6-dehydrogenase: FRD01_11205.
  D-Glucuronate => L-Gulonate. L-Gulonate + NADP+ <=> D-Glucuronate + NADPH + H+ (R01481, EC 1.1.1.2). Catalysed by alcohol dehydrogenase (NADP+): FRD01_19715.
  Thiamin monophosphate => Thiamine. Thiamin monophosphate + H2O <=> Thiamine + Orthophosphate (R02135, EC 3.1.3.1). Catalysed by alkaline phosphatase: FRD01_18420.
  8-Amino-7-(carboxyamino)nonanoate => Dethiobiotin. 8-Amino-7-(carboxyamino)nonanoate + ATP <=> Dethiobiotin + ADP + Orthophosphate (R12934, EC 6.3.3.3). Catalysed by dethiobiotin synthetase: bioD.
  12,18-Didecarboxysiroheme <=> Fe-coproporphyrin III (R12001). Catalysed by Fe-coproporphyrin III synthase: FRD01_00700.
  Chorismate => 4-Amino-4-deoxychorismate. Chorismate + L-Glutamine <=> 4-Amino-4-deoxychorismate + L-Glutamate (R01716, EC 2.6.1.85). Catalysed by para-aminobenzoate synthetase component I: FRD01_01855.
  Phylloquinone => Phylloquinol. Phylloquinone + NADH + H+ <=> Phylloquinol + NAD+ (R03816, EC 1.6.5.2). Catalysed by NAD(P)H dehydrogenase (quinone): FRD01_05680.
  Heme => Heme O. Heme + H2O + trans,trans-Farnesyl diphosphate <=> Heme O + Diphosphate (R07411, EC 2.5.1.141). Catalysed by heme o synthase: FRD01_04885, FRD01_23320.
  Heme O => Heme A. Heme O + H2O + 2 Acceptor <=> Heme A + 2 Reduced acceptor (R07412, EC 1.17.99.9). Catalysed by heme a synthase: FRD01_00165.
  GTP => 7,8-Dihydroneopterin 3'-triphosphate. GTP + H2O <=> 7,8-Dihydroneopterin 3'-triphosphate + Formate (R00424, EC 3.5.4.16). Catalysed by GTP cyclohydrolase IA: FRD01_02840; GTP cyclohydrolase IB: FRD01_03660.
  7,8-Dihydroneopterin 3'-triphosphate => 6-Pyruvoyltetrahydropterin. 7,8-Dihydroneopterin 3'-triphosphate <=> 6-Pyruvoyltetrahydropterin + Triphosphate (R04286, EC 4.2.3.12). Catalysed by 6-pyruvoyltetrahydropterin/6-carboxytetrahydropterin synthase: queD (FRD01_18465).
  4-Methyl-5-(2-phosphooxyethyl)thiazole + 4-Amino-5-hydroxymethyl-2-methylpyrimidine diphosphate => Thiamin monophosphate. 4-Amino-5-hydroxymethyl-2-methylpyrimidine diphosphate + 4-Methyl-5-(2-phosphooxyethyl)thiazole <=> Diphosphate + Thiamin monophosphate (R03223, EC 2.5.1.3). Catalysed by thiamine-phosphate pyrophosphorylase: thiE.
  Menaquinone => Menaquinol. Menaquinone + H+ + NADH <=> Menaquinol + NAD+ (R02964, EC 1.6.5.2). Catalysed by NAD(P)H dehydrogenase (quinone): FRD01_05680.
  NAD+ => NADP+. ATP + NAD+ <=> ADP + NADP+ (R00104, EC 2.7.1.23). Catalysed by NAD+ kinase: FRD01_01445.
  Dihydrofolate <=> Folate. Dihydrofolate + NAD+ <=> Folate + NADH + H+ (R02235, EC 1.5.1.3). Catalysed by dihydrofolate reductase: FRD01_20780.
  Folate => Tetrahydrofolate. Tetrahydrofolate + 2 NAD+ <=> Folate + 2 NADH + 2 H+ (R00937, EC 1.5.1.3). Catalysed by dihydrofolate reductase: FRD01_20780.
  Tetrahydrofolate <=> THF-L-glutamate. ATP + Tetrahydrofolate + L-Glutamate <=> ADP + Orthophosphate + THF-L-glutamate (R00942, EC 6.3.2.17). Catalysed by dihydrofolate synthase / folylpolyglutamate synthase: FRD01_02210.
  Folate => Tetrahydrofolate. Tetrahydrofolate + 2 NADP+ <=> Folate + 2 NADPH + 2 H+ (R00940, EC 1.5.1.3). Catalysed by dihydrofolate reductase: FRD01_20780.
  Dihydrofolate <=> Folate. Dihydrofolate + NADP+ <=> Folate + NADPH + H+ (R02236, EC 1.5.1.3). Catalysed by dihydrofolate reductase: FRD01_20780.
  UDP-glucuronate <=> UDP-D-galacturonate (R01385, EC 5.1.3.6). Catalysed by UDP-glucuronate 4-epimerase: FRD01_17295.
  Thiamine => 5-(2-Hydroxyethyl)-4-methylthiazole + 4-Amino-5-hydroxymethyl-2-methylpyrimidine. Thiamine + H2O <=> 4-Amino-5-hydroxymethyl-2-methylpyrimidine + 5-(2-Hydroxyethyl)-4-methylthiazole + H+ (R02133, EC 3.5.99.2). Catalysed by thiaminase (transcriptional activator TenA): FRD01_14480.
  4-Amino-5-hydroxymethyl-2-methylpyrimidine => 4-Amino-2-methyl-5-(phosphooxymethyl)pyrimidine. ATP + 4-Amino-5-hydroxymethyl-2-methylpyrimidine <=> ADP + 4-Amino-2-methyl-5-(phosphooxymethyl)pyrimidine (R03471, EC 2.7.1.49). Catalysed by hydroxymethylpyrimidine/phosphomethylpyrimidine kinase: thiD, FRD01_14420.
  Enzyme N6-(dihydrolipoyl)lysine <=> Enzyme N6-(lipoyl)lysine. Enzyme N6-(dihydrolipoyl)lysine + NAD+ <=> Enzyme N6-(lipoyl)lysine + NADH + H+ (R07618, EC 1.8.1.4). Catalysed by dihydrolipoyl dehydrogenase: lpdA (FRD01_11435), lpdA (FRD01_11810), FRD01_17225.
  L-Methionine => S-Adenosyl-L-methionine. Orthophosphate + Diphosphate + S-Adenosyl-L-methionine <=> ATP + L-Methionine + H2O (R00177, EC 2.5.1.6). Catalysed by S-adenosylmethionine synthetase: FRD01_10835.
  Nicotinamide => Nicotinate. Nicotinamide + H2O <=> Nicotinate + Ammonia (R01268, EC 3.5.1.19). Catalysed by nicotinamidase/pyrazinamidase: pncA (FRD01_09900).
  Nicotinate => Nicotinate D-ribonucleotide. Nicotinate D-ribonucleotide + Diphosphate + ADP + Orthophosphate <=> Nicotinate + 5-Phospho-alpha-D-ribose 1-diphosphate + ATP + H2O + H+ (R01724, EC 6.3.4.21). Catalysed by nicotinate phosphoribosyltransferase: FRD01_13405.
  Cob(I)alamin => Cobamide coenzyme. ATP + Cob(I)alamin <=> Triphosphate + Cobamide coenzyme (R01492, EC 2.5.1.17). Catalysed by cob(I)alamin adenosyltransferase: FRD01_19740.
  3-(4-Hydroxyphenyl)pyruvate => Homogentisate. 3-(4-Hydroxyphenyl)pyruvate + Oxygen <=> Homogentisate + CO2 (R02521, EC 1.13.11.27). Catalysed by 4-hydroxyphenylpyruvate dioxygenase: hppD (FRD01_21545).
  L-Cysteine => [Enzyme]-S-sulfanylcysteine. [Enzyme]-cysteine + L-Cysteine <=> [Enzyme]-S-sulfanylcysteine + L-Alanine (R07460, EC 2.8.1.7). Catalysed by cysteine desulfurase: FRD01_00255, FRD01_22095.
  7,8-Dihydrobiopterin => Tetrahydrobiopterin. Tetrahydrobiopterin + NADP+ <=> 7,8-Dihydrobiopterin + NADPH + H+ (R11765, EC 1.5.1.3). Catalysed by dihydrofolate reductase: FRD01_20780.
  THF-polyglutamate <=> THF-polyglutamate. ATP + THF-polyglutamate(n) + L-Glutamate <=> ADP + Orthophosphate + THF-polyglutamate(n+1) (R04241, EC 6.3.2.17). Catalysed by dihydrofolate synthase / folylpolyglutamate synthase: FRD01_02210.

This pathway is Biosynthesis of cofactors - Allomicrovenator marinus.
KEGG pathway bbae01240
Class: Pathway map

[Modules complete in this genome]
  Tetrahydrofolate biosynthesis, GTP => THF (M00126)
  Adenine ribonucleotide biosynthesis, IMP => ADP,ATP (M00049)
  Pyrimidine ribonucleotide biosynthesis, UMP => UDP/UTP,CDP/CTP (M00052)
  NAD biosynthesis, aspartate => quinolinate => NAD (M00115)
  Glutathione biosynthesis, glutamate => glutathione (M00118)
  Coenzyme A biosynthesis, pantothenate => CoA (M00120)
  Heme biosynthesis, plants and bacteria, glutamate => heme (M00121)
  Biotin biosynthesis, pimeloyl-ACP/CoA => biotin (M00123)
  Lipoic acid biosynthesis, plants and bacteria, octanoyl-ACP => dihydrolipoyl-E2/H (M00881)
  Molybdenum cofactor biosynthesis, GTP => molybdenum cofactor (M00880)
